Reactions with no subsystem in an organism or community that the file does not name (part 109 of 162)
Subsystem of consensus_com (YunliEricHsieh/IMIC), a genome-scale metabolic model of an organism or community that the file does not name. It holds 46886 reactions and 11786 genes.

30459. MNXR107706_c14
   H2O + MNXM5 + MNXM529 → MNXM1 + MNXM738702 + MNXM729302 + MNXM1873  (cytosol_14)
   Genes: HLV39_RS14070

30460. MNXR108820_c14
   MNXM1873 → MNXM1 + H2O + MNXM480  (cytosol_14)

30461. MNXR191232_c14
   MNXM1 + MNXM1108073 → MNXM892  (cytosol_14)
   Genes: HLV39_RS09970

30462. MNXR101032_c14
   MNXM1 + MNXM713 → MNXM13 + MNXM282  (cytosol_14)
   Genes: HLV39_RS01045

30463. MNXR147394_c14
   MNXM1 + MNXM282 + MNXM741393 → MNXM729066 + MNXM38125  (cytosol_14)
   Genes: HLV39_RS04780

30464. MNXR147394_c14_r
   MNXM729066 + MNXM38125 → MNXM1 + MNXM282 + MNXM741393  (cytosol_14)
   Genes: HLV39_RS04780

30465. MNXR100734_c14
   MNXM1 + MNXM738702 + MNXM361 → MNXM5 + MNXM353  (cytosol_14)
   Genes: HLV39_RS13645

30466. MNXR104599_c14
   MNXM353 + MNXM1094062 → MNXM737787 + MNXM1334  (cytosol_14)
   Genes: HLV39_RS01665

30467. MNXR104846_c14
   H2O + MNXM1334 → MNXM9 + MNXM142  (cytosol_14)
   Genes: HLV39_RS13650

30468. MNXR104833_c14
   MNXM142 → MNXM29 + MNXM75  (cytosol_14)
   Genes: HLV39_RS14250

30469. MNXR145098_c14
   MNXM3 + MNXM29 + MNXM90340 → MNXM1 + MNXM11 + MNXM728294 + MNXM741183  (cytosol_14)
   Genes: HLV39_RS11355 and HLV39_RS11360

30470. MNXR145816_c14
   MNXM1 + 2 H2O + MNXM6272 → MNXM729302 + MNXM741173  (cytosol_14)
   Genes: HLV39_RS08565

30471. MNXR96060_c14
   MNXM3 + MNXM729302 + MNXM1108206 → 2 MNXM1 + MNXM11 + MNXM728294 + MNXM1107821  (cytosol_14)
   Genes: HLV39_RS02730

30472. MNXR137145_c14_r
   MNXM29 + MNXM1107821 → H2O + MNXM8664  (cytosol_14)
   Genes: HLV39_RS00590

30473. MNXR137145_c14
   H2O + MNXM8664 → MNXM29 + MNXM1107821  (cytosol_14)
   Genes: HLV39_RS00590

30474. MNXR123321_c14_r
   MNXM29 + MNXM734590 → MNXM1802  (cytosol_14)

30475. MNXR123321_c14
   MNXM1802 → MNXM29 + MNXM734590  (cytosol_14)

30476. MNXR154646_c14_r
   MNXM29 + MNXM1108206 → H2O + MNXM731368  (cytosol_14)
   Genes: HLV39_RS00590

30477. MNXR154646_c14
   H2O + MNXM731368 → MNXM29 + MNXM1108206  (cytosol_14)
   Genes: HLV39_RS00590

30478. MNXR96085_c14
   MNXM3 + MNXM1108206 → MNXM40333 + MNXM1177  (cytosol_14)
   Genes: HLV39_RS04915 or HLV39_RS10950

30479. MNXR96039_c14
   MNXM1 + MNXM738702 + MNXM1177 → MNXM5 + MNXM9 + MNXM361  (cytosol_14)
   Genes: HLV39_RS03060

30480. MNXR97074_c14
   MNXM741173 + MNXM361 → MNXM20 + MNXM840  (cytosol_14)
   Genes: HLV39_RS10955

30481. MNXR153293_c14
   MNXM20 + MNXM738068 → MNXM741173 + MNXM1214  (cytosol_14)
   Genes: HLV39_RS13855

30482. MNXR151714_c14
   MNXM1214 + MNXM727657 → MNXM1 + MNXM23 + MNXM1094288  (cytosol_14)

30483. MNXR190426_c14
   MNXM1 + MNXM727276 + MNXM8 + MNXM263 → MNXM10 + MNXM13 + MNXM1104451  (cytosol_14)
   Genes: HLV39_RS04185 or HLV39_RS04180 or HLV39_RS03810 or HLV39_RS04175 or HLV39_RS03465

30484. MNXR134939_c14
   MNXM1 + MNXM10 + MNXM8011 → MNXM8 + MNXM8010  (cytosol_14)
   Genes: HLV39_RS03150

30485. MNXR158015_c14
   MNXM8 + MNXM1091799 → MNXM1 + MNXM10 + MNXM1091888  (cytosol_14)
   Genes: HLV39_RS04235 or HLV39_RS12780

30486. MNXR159059_c14
   MNXM727276 + MNXM1091888 → MNXM1104266 + MNXM2290  (cytosol_14)
   Genes: HLV39_RS04230

30487. MNXR188245_c14
   MNXM1104266 + MNXM1653 → MNXM26 + MNXM1103616  (cytosol_14)
   Genes: HLV39_RS01900

30488. MNXR149233_c14
   MNXM26 + MNXM726795 → MNXM1 + MNXM1104266 + MNXM731835  (cytosol_14)

30489. MNXR145330_c14
   MNXM1 + MNXM1104266 + MNXM731940 → MNXM727276 + MNXM13 + MNXM727386  (cytosol_14)
   Genes: HLV39_RS03505

30490. MNXR154389_c14
   MNXM3 + MNXM727276 + MNXM1092468 → MNXM11 + MNXM728294 + MNXM1092467  (cytosol_14)
   Genes: HLV39_RS02910 or HLV39_RS06845

30491. MNXR162532_c14
   MNXM1092467 → H2O + MNXM1094261  (cytosol_14)
   Genes: HLV39_RS09945

30492. MNXR156110_c14_r
   H2O + MNXM1094261 → MNXM1091791  (cytosol_14)
   Genes: HLV39_RS04235 or HLV39_RS03725

30493. MNXR156110_c14
   MNXM1091791 → H2O + MNXM1094261  (cytosol_14)
   Genes: HLV39_RS04235 or HLV39_RS03725

30494. MNXR162532_c14_r
   H2O + MNXM1094261 → MNXM1092467  (cytosol_14)
   Genes: HLV39_RS09945

30495. MNXR162550_c14
   H2O + MNXM1092467 → MNXM1 + MNXM727276 + MNXM1092468  (cytosol_14)
   Genes: HLV39_RS01170

30496. MNXR191961_c14
   MNXM1 + MNXM738702 + MNXM1103802 → MNXM5 + MNXM1105912  (cytosol_14)
   Genes: HLV39_RS10290

30497. MNXR108069_c14
   MNXM1105912 → MNXM162788  (cytosol_14)
   Genes: HLV39_RS04235 or HLV39_RS11610

30498. MNXR108069_c14_r
   MNXM162788 → MNXM1105912  (cytosol_14)
   Genes: HLV39_RS04235 or HLV39_RS11610

30499. MNXR192124_c14
   MNXM1105912 → H2O + MNXM1104270  (cytosol_14)
   Genes: HLV39_RS04235 and HLV39_RS09835 and HLV39_RS12110 and HLV39_RS09980 and HLV39_RS03725 and HLV39_RS11610 and HLV39_RS10195 and HLV39_RS10095 and HLV39_RS13965 or HLV39_RS14050

30500. MNXR100699_c14
   MNXM5 + MNXM736064 → 2 MNXM1 + MNXM738702 + MNXM848  (cytosol_14)
   Genes: HLV39_RS15205

30501. MNXR145174_c14
   MNXM1 + MNXM738702 + MNXM1103802 → MNXM5 + MNXM162788  (cytosol_14)
   Genes: HLV39_RS04235 or HLV39_RS09980 or HLV39_RS10095 or HLV39_RS11610 and HLV39_RS08520

30502. MNXR94839_c14
   H2O + MNXM5 + MNXM1401 → 2 MNXM1 + MNXM738702 + MNXM645  (cytosol_14)
   Genes: HLV39_RS00420 or HLV39_RS00495 or HLV39_RS05430 or HLV39_RS08530 or HLV39_RS12500 or HLV39_RS13475 or HLV39_RS13930

30503. MNXR145221_c14
   2 MNXM1 + 2 MNXM738702 + MNXM1104235 → 2 MNXM5 + MNXM727276 + MNXM1105057  (cytosol_14)
   Genes: HLV39_RS04230 or HLV39_RS05650 or HLV39_RS10110 or HLV39_RS10300 or HLV39_RS12770 or HLV39_RS12785

30504. MNXR108148_c14
   MNXM5 + MNXM732651 → MNXM1 + MNXM738702 + MNXM729361  (cytosol_14)
   Genes: HLV39_RS15395

30505. MNXR146197_c14
   MNXM1 + MNXM735438 + MNXM620 → MNXM3442 + MNXM726638  (cytosol_14)
   Genes: HLV39_RS11930

30506. MNXR146197_c14_r
   MNXM3442 + MNXM726638 → MNXM1 + MNXM735438 + MNXM620  (cytosol_14)
   Genes: HLV39_RS11930

30507. MNXR107393_c14
   MNXM1 + MNXM738702 + MNXM735438 + MNXM835 → H2O + MNXM5 + MNXM2682  (cytosol_14)
   Genes: HLV39_RS03570

30508. MNXR108268_c14
   MNXM5 + MNXM740315 → MNXM1 + MNXM738702 + MNXM1558  (cytosol_14)
   Genes: HLV39_RS13935

30509. MNXR108268_c14_r
   MNXM1 + MNXM738702 + MNXM1558 → MNXM5 + MNXM740315  (cytosol_14)
   Genes: HLV39_RS13935

30510. MNXR134373_c14
   3 H2O + 4 MNXM5 + MNXM741486 → 2 MNXM1 + 4 MNXM738702 + MNXM1157  (cytosol_14)
   Genes: HLV39_RS09485 and HLV39_RS09490

30511. MNXR97400_c14
   MNXM1 + MNXM738702 + MNXM617 → MNXM5 + MNXM281  (cytosol_14)
   Genes: HLV39_RS05655 or HLV39_RS13115

30512. MNXR97399_c14
   MNXM8 + MNXM281 → MNXM1 + MNXM10 + MNXM617  (cytosol_14)
   Genes: HLV39_RS05655 or HLV39_RS13115

30513. MNXR134933_c14
   MNXM1 + MNXM10 + MNXM8004 → MNXM8 + MNXM8003  (cytosol_14)
   Genes: HLV39_RS03150

30514. MNXR158016_c14
   MNXM8 + MNXM1091845 → MNXM1 + MNXM10 + MNXM1091917  (cytosol_14)
   Genes: HLV39_RS04235 or HLV39_RS12780

30515. MNXR159060_c14
   MNXM727276 + MNXM1091917 → MNXM1104266 + MNXM1092827  (cytosol_14)
   Genes: HLV39_RS04230

30516. MNXR116529_c14
   MNXM1 + MNXM1104266 + MNXM733230 → MNXM26 + MNXM3159  (cytosol_14)
   Genes: HLV39_RS00420 or HLV39_RS00495 or HLV39_RS01365 or HLV39_RS05430 or HLV39_RS06605 or HLV39_RS08530 or HLV39_RS12500 or HLV39_RS13475 or HLV39_RS13930 or HLV39_RS14040

30517. MNXR146921_c14
   MNXM26 + MNXM729261 → MNXM1 + MNXM1104266 + MNXM739621  (cytosol_14)
   Genes: HLV39_RS01900

30518. MNXR173359_c14
   MNXM1 + MNXM1104266 + MNXM733231 → MNXM26 + MNXM3159  (cytosol_14)
   Genes: HLV39_RS00420 or HLV39_RS00495 or HLV39_RS01365 or HLV39_RS05430 or HLV39_RS06605 or HLV39_RS08530 or HLV39_RS12500 or HLV39_RS13475 or HLV39_RS13930 or HLV39_RS14040

30519. MNXR152930_c14_r
   MNXM1 + MNXM26 + MNXM319 → MNXM739518 + MNXM738068  (cytosol_14)
   Genes: HLV39_RS08745

30520. MNXR138195_c14
   MNXM738068 → MNXM1105732 + MNXM1107418  (cytosol_14)
   Genes: HLV39_RS04350

30521. MNXR95618_c14
   MNXM1105732 + MNXM69 → MNXM29 + MNXM23  (cytosol_14)
   Genes: HLV39_RS04350

30522. MNXR103067_c14
   H2O + MNXM23 + MNXM232 → MNXM13 + MNXM26 + MNXM191  (cytosol_14)
   Genes: HLV39_RS15705

30523. MNXR152866_c14_r
   MNXM1 + MNXM26 + MNXM732926 → MNXM418 + MNXM1094289  (cytosol_14)
   Genes: HLV39_RS13770

30524. MNXR152927_c14
   MNXM418 + MNXM741334 + MNXM1094289 → MNXM1 + MNXM26 + MNXM729076 + MNXM726339 + MNXM738068  (cytosol_14)

30525. MNXR147613_c14
   MNXM1 + MNXM73 + MNXM735704 → MNXM23 + MNXM729018  (cytosol_14)
   Genes: HLV39_RS08380

30526. MNXR113514_c14
   MNXM23 + MNXM361 → MNXM1 + H2O + MNXM1137652  (cytosol_14)
   Genes: HLV39_RS07890

30527. MNXR113514_c14_r
   MNXM1 + H2O + MNXM1137652 → MNXM23 + MNXM361  (cytosol_14)
   Genes: HLV39_RS07890

30528. MNXR95698_c14_r
   MNXM741173 + MNXM23 → MNXM20 + MNXM1105732  (cytosol_14)
   Genes: HLV39_RS08235 or HLV39_RS13855

30529. MNXR147981_c14
   MNXM3 + MNXM1105732 + MNXM89576 → MNXM1 + MNXM11 + MNXM728294 + MNXM741305  (cytosol_14)
   Genes: HLV39_RS04920 and HLV39_RS12530 and HLV39_RS12525

30530. MNXR146698_c14
   2 MNXM1 + 2 MNXM1104890 + MNXM737082 → 2 MNXM1102128 + MNXM1104084  (cytosol_14)
   Genes: HLV39_RS14470

30531. MNXR146336_c14
   MNXM741333 + MNXM1102128 → H2O + MNXM729075 + MNXM572  (cytosol_14)
   Genes: HLV39_RS13580 or HLV39_RS13225

30532. MNXR101938_c14
   MNXM3 + MNXM572 → MNXM40333 + MNXM452  (cytosol_14)
   Genes: HLV39_RS04345 or HLV39_RS13795

30533. MNXR106406_c14
   MNXM40333 + MNXM56896 → MNXM1 + MNXM3 + MNXM2949  (cytosol_14)
   Genes: HLV39_RS15415

30534. MNXR188281_c14
   MNXM1 + MNXM3 + MNXM727276 + MNXM1747 → MNXM9 + MNXM40333 + MNXM1104182  (cytosol_14)
   Genes: HLV39_RS04170 and HLV39_RS04165

30535. MNXR188281_c14_r
   MNXM9 + MNXM40333 + MNXM1104182 → MNXM1 + MNXM3 + MNXM727276 + MNXM1747  (cytosol_14)
   Genes: HLV39_RS04170 and HLV39_RS04165

30536. MNXR188279_c14
   MNXM1 + MNXM727276 + MNXM1103553 + MNXM1747 → MNXM9 + MNXM1103285 + MNXM1104182  (cytosol_14)
   Genes: HLV39_RS04170 and HLV39_RS04165

30537. MNXR146324_c14
   MNXM1103285 + MNXM741333 → H2O + MNXM729075 + MNXM436  (cytosol_14)
   Genes: HLV39_RS13580 or HLV39_RS13225

30538. MNXR153326_c14_r
   MNXM40333 + MNXM436 → MNXM3 + MNXM736654  (cytosol_14)
   Genes: HLV39_RS15415

30539. MNXR95256_c14
   MNXM3 + MNXM730 → MNXM40333 + MNXM1384  (cytosol_14)
   Genes: HLV39_RS01030

30540. MNXR95530_c14
   MNXM1 + MNXM738702 + MNXM1384 → MNXM5 + MNXM9 + MNXM1062  (cytosol_14)
   Genes: HLV39_RS15615

30541. MNXR95388_c14_r
   MNXM741173 + MNXM1062 → MNXM20 + MNXM817  (cytosol_14)
   Genes: HLV39_RS00045 or HLV39_RS11480

30542. MNXR148082_c14
   MNXM20 + MNXM733010 → MNXM741173 + MNXM894  (cytosol_14)
   Genes: HLV39_RS04710 or HLV39_RS13855

30543. MNXR100074_c14
   MNXM3 + MNXM741173 + MNXM738068 → MNXM1 + MNXM9 + MNXM40333 + MNXM735669  (cytosol_14)

30544. MNXR147650_c14
   MNXM1 + MNXM727276 + MNXM1103428 + MNXM1747 → MNXM9 + MNXM1104559 + MNXM1104182  (cytosol_14)
   Genes: HLV39_RS04170 and HLV39_RS04165

30545. MNXR188279_c14_r
   MNXM9 + MNXM1103285 + MNXM1104182 → MNXM1 + MNXM727276 + MNXM1103553 + MNXM1747  (cytosol_14)
   Genes: HLV39_RS04170 and HLV39_RS04165

30546. MNXR188173_c14
   MNXM3 + MNXM1103553 → MNXM1 + MNXM728294 + MNXM1561  (cytosol_14)
   Genes: HLV39_RS13780

30547. MNXR188101_c14
   H2O + MNXM1561 → MNXM11 + MNXM1103553  (cytosol_14)
   Genes: HLV39_RS15425

30548. MNXR189648_c14
   MNXM1103553 → MNXM11 + MNXM731192  (cytosol_14)
   Genes: HLV39_RS04860 or HLV39_RS04465 or HLV39_RS04140 or HLV39_RS11925

30549. MNXR189614_c14
   H2O + MNXM731192 → MNXM1 + MNXM1101285  (cytosol_14)
   Genes: HLV39_RS01015 or HLV39_RS01165 or HLV39_RS03330 or HLV39_RS08225

30550. MNXR146814_c14
   MNXM1 + MNXM738702 + MNXM728262 → MNXM5 + MNXM528  (cytosol_14)
   Genes: HLV39_RS00230 or HLV39_RS07305 or HLV39_RS09940 or HLV39_RS12090 or HLV39_RS13720

30551. MNXR100904_c14
   MNXM5 + MNXM734 → MNXM1 + MNXM738702 + MNXM1638  (cytosol_14)
   Genes: HLV39_RS15715

30552. MNXR188297_c14_r
   MNXM1638 → MNXM1103847  (cytosol_14)
   Genes: HLV39_RS15715

30553. MNXR147683_c14
   MNXM1 + MNXM25 + MNXM729663 → MNXM738068 + MNXM820  (cytosol_14)
   Genes: HLV39_RS03115

30554. MNXR152930_c14
   MNXM739518 + MNXM738068 → MNXM1 + MNXM26 + MNXM319  (cytosol_14)
   Genes: HLV39_RS08745

30555. MNXR152979_c14
   MNXM1 + H2O + MNXM2073 → MNXM729302 + MNXM737266  (cytosol_14)
   Genes: HLV39_RS12745

30556. MNXR96486_c14
   2 MNXM3 + MNXM729302 + MNXM60 → 2 MNXM1 + MNXM9 + 2 MNXM40333 + MNXM138  (cytosol_14)
   Genes: HLV39_RS00210 and HLV39_RS00215

30557. MNXR97076_c14
   MNXM1 + H2O + MNXM625 → MNXM729302 + MNXM935  (cytosol_14)
   Genes: HLV39_RS15690

30558. MNXR100252_c14
   MNXM3 + MNXM729302 + MNXM88512 → MNXM1 + MNXM9 + MNXM40333 + MNXM88510  (cytosol_14)
   Genes: HLV39_RS14580

30559. MNXR152697_c14
   MNXM1 + MNXM738769 → MNXM13 + MNXM1107795  (cytosol_14)
   Genes: HLV39_RS05455

30560. MNXR192007_c14
   H2O + MNXM1107795 → MNXM1176  (cytosol_14)
   Genes: HLV39_RS05440

30561. MNXR100679_c14
   MNXM1176 → MNXM75 + MNXM23  (cytosol_14)
   Genes: HLV39_RS05450

30562. MNXR146938_c14_r
   MNXM23 + MNXM69 → MNXM894  (cytosol_14)
   Genes: HLV39_RS08385

30563. MNXR146938_c14
   MNXM894 → MNXM23 + MNXM69  (cytosol_14)
   Genes: HLV39_RS08385

30564. MNXR101037_c14_r
   MNXM1 + MNXM10 + MNXM23 → MNXM8 + MNXM731834  (cytosol_14)

30565. MNXR101037_c14
   MNXM8 + MNXM731834 → MNXM1 + MNXM10 + MNXM23  (cytosol_14)

30566. MNXR134938_c14
   MNXM1 + MNXM10 + MNXM8226 → MNXM8 + MNXM8225  (cytosol_14)
   Genes: HLV39_RS03150

30567. MNXR158017_c14
   MNXM8 + MNXM1091778 → MNXM1 + MNXM10 + MNXM1091872  (cytosol_14)
   Genes: HLV39_RS04235 or HLV39_RS12780

30568. MNXR159063_c14
   MNXM727276 + MNXM1091872 → MNXM1092837 + MNXM1104266  (cytosol_14)
   Genes: HLV39_RS04230

30569. MNXR153840_c14
   MNXM1092837 → MNXM1 + MNXM1104631  (cytosol_14)
   Genes: HLV39_RS04235

30570. MNXR107738_c14
   MNXM1 + MNXM738702 + MNXM1562 → MNXM5 + MNXM4041  (cytosol_14)
   Genes: HLV39_RS03810

30571. MNXR109042_c14
   MNXM5 + MNXM2673 → MNXM1 + MNXM738702 + MNXM3794  (cytosol_14)
   Genes: HLV39_RS09960

30572. MNXR147900_c14
   MNXM1 + MNXM1104890 + MNXM1107683 → MNXM1102128 + MNXM737977  (cytosol_14)
   Genes: HLV39_RS14470

30573. MNXR146335_c14
   MNXM741334 + MNXM1102128 → H2O + MNXM572 + MNXM729079  (cytosol_14)
   Genes: HLV39_RS02210 and HLV39_RS02215

30574. MNXR105160_c14_r
   MNXM40333 + MNXM572 → MNXM3 + MNXM234  (cytosol_14)
   Genes: HLV39_RS08580 or HLV39_RS12020

30575. MNXR102028_c14
   H2O + MNXM234 → MNXM9 + MNXM492  (cytosol_14)
   Genes: HLV39_RS05110 or HLV39_RS10925

30576. MNXR97817_c14
   MNXM3 + MNXM492 → MNXM1 + MNXM40333 + MNXM234  (cytosol_14)

30577. MNXR107828_c14
   MNXM1 + H2O + MNXM728946 → MNXM729302 + MNXM1762  (cytosol_14)
   Genes: HLV39_RS09850

30578. MNXR152179_c14
   MNXM3 + MNXM729302 + MNXM739669 → MNXM1 + MNXM9 + MNXM40333 + MNXM88508  (cytosol_14)
   Genes: HLV39_RS14580

30579. MNXR192041_c14
   MNXM1 + MNXM736685 + MNXM1105937 → MNXM1105762 + MNXM1107851  (cytosol_14)
   Genes: HLV39_RS06465

30580. MNXR152808_c14_r
   MNXM1105762 + MNXM1106007 → MNXM1105936 + MNXM1093479  (cytosol_14)
   Genes: HLV39_RS01255 or HLV39_RS01875 or HLV39_RS07260 or HLV39_RS10125 or HLV39_RS09925 or HLV39_RS09995 or HLV39_RS10085

30581. MNXR192397_c14
   MNXM1 + MNXM1093479 + MNXM1105937 → MNXM1105762 + MNXM1106007  (cytosol_14)
   Genes: HLV39_RS02510 or HLV39_RS06885 or HLV39_RS07255 or HLV39_RS07260 or HLV39_RS08525 or HLV39_RS09925 or HLV39_RS10085

30582. MNXR190147_c14_r
   MNXM1105762 + MNXM1104781 → MNXM1105936 + MNXM1104531  (cytosol_14)
   Genes: HLV39_RS00635

30583. MNXR192664_c14_r
   MNXM1105762 + MNXM77 → MNXM1105936 + MNXM66  (cytosol_14)
   Genes: HLV39_RS03400

30584. MNXR99879_c14
   MNXM66 + MNXM12236 → MNXM77 + MNXM12233  (cytosol_14)
   Genes: HLV39_RS03400 or HLV39_RS08365

30585. MNXR146573_c14
   MNXM77 → MNXM739945  (cytosol_14)
   Genes: HLV39_RS00180

30586. MNXR146531_c14_r
   MNXM77 + MNXM739945 → MNXM1103932  (cytosol_14)

30587. MNXR146531_c14
   MNXM1103932 → MNXM77 + MNXM739945  (cytosol_14)

30588. MNXR104868_c14_r
   MNXM739945 + MNXM733314 → MNXM1104056 + MNXM186  (cytosol_14)
   Genes: HLV39_RS06145

30589. MNXR146555_c14
   MNXM258 + MNXM186 → MNXM1107898 + MNXM739945  (cytosol_14)
   Genes: HLV39_RS06145

30590. MNXR106812_c14
   MNXM1107898 + MNXM739946 → MNXM258 + MNXM186  (cytosol_14)
   Genes: HLV39_RS06145

30591. MNXR106991_c14
   MNXM736417 + MNXM186 → MNXM460 + MNXM739946  (cytosol_14)
   Genes: HLV39_RS06145

30592. MNXR97364_c14
   MNXM73 + MNXM460 → MNXM23 + MNXM77  (cytosol_14)
   Genes: HLV39_RS14360

30593. MNXR101040_c14_r
   MNXM1 + MNXM10 + MNXM23 → MNXM8 + MNXM731835  (cytosol_14)
   Genes: HLV39_RS04045

30594. MNXR101273_c14
   MNXM232 + MNXM731835 → MNXM23 + MNXM191  (cytosol_14)
   Genes: HLV39_RS04045

30595. MNXR145548_c14_r
   MNXM25 + MNXM23 → MNXM1104204  (cytosol_14)
   Genes: HLV39_RS07800

30596. MNXR145622_c14_r
   MNXM1104204 → H2O + MNXM1792  (cytosol_14)
   Genes: HLV39_RS08920 or HLV39_RS07790 or HLV39_RS08565

30597. MNXR191986_c14_r
   H2O + MNXM1792 → MNXM1108543  (cytosol_14)
   Genes: HLV39_RS07775

30598. MNXR145550_c14
   MNXM1108543 → MNXM25 + MNXM23  (cytosol_14)
   Genes: HLV39_RS07800

30599. MNXR105217_c14_r
   MNXM23 + MNXM199 → MNXM1105732 + MNXM732866  (cytosol_14)
   Genes: HLV39_RS05025

30600. MNXR137141_c14_r
   MNXM1105732 + MNXM738804 → MNXM1 + H2O + MNXM8868  (cytosol_14)
   Genes: HLV39_RS00590

30601. MNXR107872_c14
   MNXM1 + MNXM738702 + MNXM1103496 → MNXM5 + MNXM716  (cytosol_14)
   Genes: HLV39_RS00420 or HLV39_RS00495 or HLV39_RS01365 or HLV39_RS05430 or HLV39_RS06605 or HLV39_RS08530 or HLV39_RS12500 or HLV39_RS13475

30602. MNXR94841_c14
   H2O + MNXM5 + MNXM1633 → 2 MNXM1 + MNXM738702 + MNXM3473  (cytosol_14)
   Genes: HLV39_RS00420 or HLV39_RS00495 or HLV39_RS05430 or HLV39_RS08530 or HLV39_RS12500 or HLV39_RS13475 or HLV39_RS13930

30603. MNXR108107_c14
   MNXM1 + MNXM738702 + MNXM735438 + MNXM4047 → H2O + MNXM5 + MNXM2260  (cytosol_14)
   Genes: HLV39_RS03925

30604. MNXR108107_c14_r
   H2O + MNXM5 + MNXM2260 → MNXM1 + MNXM738702 + MNXM735438 + MNXM4047  (cytosol_14)
   Genes: HLV39_RS03925

30605. MNXR108140_c14
   MNXM1 + MNXM738702 + MNXM1370 → H2O + MNXM5 + MNXM736332  (cytosol_14)
   Genes: HLV39_RS05415

30606. MNXR105380_c14
   H2O + MNXM5 + MNXM4183 → 2 MNXM1 + MNXM738702 + MNXM3287  (cytosol_14)
   Genes: HLV39_RS00420 or HLV39_RS00495 or HLV39_RS05430 or HLV39_RS08530 or HLV39_RS12500 or HLV39_RS13475 or HLV39_RS13930

30607. MNXR145813_c14
   MNXM1 + 2 H2O + MNXM5613 → MNXM729302 + MNXM733981  (cytosol_14)
   Genes: HLV39_RS08565

30608. MNXR145054_c14
   MNXM3 + MNXM729302 + MNXM728115 → MNXM1 + MNXM9 + MNXM40333 + MNXM733858  (cytosol_14)
   Genes: HLV39_RS14580

30609. MNXR148233_c14
   MNXM1 + MNXM738702 + MNXM735438 + MNXM889 → H2O + MNXM5 + MNXM5247  (cytosol_14)
   Genes: HLV39_RS05395

30610. MNXR148260_c14
   MNXM1 + MNXM738702 + MNXM735438 + MNXM5247 → H2O + MNXM5 + MNXM1064  (cytosol_14)
   Genes: HLV39_RS05395

30611. MNXR152650_c14
   MNXM735438 + MNXM1064 → MNXM1 + MNXM728369  (cytosol_14)
   Genes: HLV39_RS05425

30612. MNXR108257_c14
   MNXM1 + MNXM738702 + MNXM735438 + MNXM2330 → H2O + MNXM5 + MNXM1064  (cytosol_14)
   Genes: HLV39_RS05395

30613. MNXR94929_c14
   H2O + MNXM5 + MNXM730543 → 2 MNXM1 + MNXM738702 + MNXM730643  (cytosol_14)
   Genes: HLV39_RS00420 or HLV39_RS00495 or HLV39_RS05430 or HLV39_RS08530 or HLV39_RS12500 or HLV39_RS13475 or HLV39_RS13930

30614. MNXR134371_c14
   MNXM1 + MNXM738702 + MNXM735438 + MNXM828 → H2O + MNXM5 + MNXM1064  (cytosol_14)
   Genes: HLV39_RS05395

30615. MNXR188296_c14
   MNXM5 + MNXM1202 → MNXM1 + MNXM738702 + MNXM1105131  (cytosol_14)
   Genes: HLV39_RS15715

30616. MNXR188296_c14_r
   MNXM1 + MNXM738702 + MNXM1105131 → MNXM5 + MNXM1202  (cytosol_14)
   Genes: HLV39_RS15715

30617. MNXR97360_c14
   MNXM1202 → H2O + MNXM94056  (cytosol_14)

30618. MNXR100816_c14_r
   MNXM1 + MNXM10 + MNXM729302 + MNXM94056 → H2O + MNXM8 + MNXM728337  (cytosol_14)
   Genes: HLV39_RS06785

30619. MNXR190730_c14
   MNXM20 + MNXM728337 → MNXM741173 + MNXM1103447  (cytosol_14)
   Genes: HLV39_RS14540

30620. MNXR136554_c14
   MNXM741553 + MNXM1103447 → MNXM728337 + MNXM315  (cytosol_14)
   Genes: HLV39_RS13855

30621. MNXR136556_c14
   MNXM76 + MNXM315 → MNXM741553 + MNXM153  (cytosol_14)
   Genes: HLV39_RS13855

30622. MNXR191848_c14_r
   MNXM1106762 + MNXM153 → MNXM404 + MNXM76  (cytosol_14)
   Genes: HLV39_RS13855

30623. MNXR152695_c14
   MNXM1 + MNXM1024 + MNXM404 → MNXM13 + MNXM730790  (cytosol_14)
   Genes: HLV39_RS06575 and HLV39_RS06570

30624. MNXR153366_c14_r
   MNXM727276 + MNXM730790 → MNXM1277 + MNXM1104535  (cytosol_14)
   Genes: HLV39_RS06565

30625. MNXR192635_c14
   MNXM1 + MNXM1104535 + MNXM1105937 → MNXM1105762 + MNXM1104459  (cytosol_14)
   Genes: HLV39_RS01130 or HLV39_RS02510 or HLV39_RS06885 or HLV39_RS07255 or HLV39_RS07260 or HLV39_RS08525 or HLV39_RS09925 or HLV39_RS10085 or HLV39_RS12795 or HLV39_RS14045 and HLV39_RS00635 or HLV39_RS07040 or HLV39_RS12775 or HLV39_RS13245 and HLV39_RS10125 or HLV39_RS09990

30626. MNXR192634_c14_r
   MNXM1105762 + MNXM1104459 → MNXM1105936 + MNXM1104535  (cytosol_14)
   Genes: HLV39_RS12795

30627. MNXR190204_c14
   MNXM1277 + MNXM1104535 → MNXM727276 + MNXM730792  (cytosol_14)
   Genes: HLV39_RS06565

30628. MNXR154390_c14
   MNXM3 + MNXM727276 + MNXM1092443 → MNXM11 + MNXM728294 + MNXM1092444  (cytosol_14)
   Genes: HLV39_RS02910 or HLV39_RS06845

30629. MNXR162538_c14
   MNXM1092444 → H2O + MNXM1104633  (cytosol_14)
   Genes: HLV39_RS09945

30630. MNXR192055_c14_r
   H2O + MNXM1104633 → MNXM1106166  (cytosol_14)
   Genes: HLV39_RS04235 or HLV39_RS03725 or HLV39_RS14050

30631. MNXR192055_c14
   MNXM1106166 → H2O + MNXM1104633  (cytosol_14)
   Genes: HLV39_RS04235 or HLV39_RS03725 or HLV39_RS14050

30632. MNXR162538_c14_r
   H2O + MNXM1104633 → MNXM1092444  (cytosol_14)
   Genes: HLV39_RS09945

30633. MNXR162551_c14
   H2O + MNXM1092444 → MNXM1 + MNXM727276 + MNXM1092443  (cytosol_14)
   Genes: HLV39_RS01170

30634. MNXR192389_c14
   MNXM1 + MNXM1104435 + MNXM1105937 → MNXM1104661 + MNXM1105762  (cytosol_14)
   Genes: HLV39_RS02510 or HLV39_RS06885 or HLV39_RS07255 or HLV39_RS07260 or HLV39_RS08525 or HLV39_RS09925 or HLV39_RS10085

30635. MNXR153439_c14_r
   H2O + MNXM1104661 → MNXM1104711  (cytosol_14)
   Genes: HLV39_RS04235 or HLV39_RS03725 or HLV39_RS14050

30636. MNXR153439_c14
   MNXM1104711 → H2O + MNXM1104661  (cytosol_14)
   Genes: HLV39_RS04235 or HLV39_RS03725 or HLV39_RS14050

30637. MNXR128125_c14_r
   H2O + MNXM1104661 → MNXM4926  (cytosol_14)
   Genes: HLV39_RS09945

30638. MNXR162544_c14
   H2O + MNXM4926 → MNXM1 + MNXM727276 + MNXM1092442  (cytosol_14)
   Genes: HLV39_RS01170

30639. MNXR148441_c14
   MNXM1 + H2O + MNXM726803 → MNXM729302 + MNXM738769  (cytosol_14)
   Genes: HLV39_RS05475

30640. MNXR113603_c14
   MNXM729302 + MNXM69 → H2O + MNXM1984  (cytosol_14)

30641. MNXR178013_c14
   MNXM622 + MNXM730271 + MNXM1984 → 2 H2O + MNXM2758 + MNXM727945  (cytosol_14)
   Genes: HLV39_RS00865

30642. MNXR114610_c14
   2 MNXM1 + MNXM1101289 + MNXM2758 → MNXM11 + MNXM13 + MNXM662  (cytosol_14)
   Genes: HLV39_RS15595

30643. MNXR104823_c14
   H2O + MNXM662 → MNXM9 + MNXM730135  (cytosol_14)
   Genes: HLV39_RS05110

30644. MNXR104886_c14
   MNXM3 + MNXM730135 → MNXM1 + MNXM728294 + MNXM256  (cytosol_14)

30645. MNXR105362_c14
   MNXM1 + MNXM741173 + MNXM1105116 → H2O + MNXM13 + MNXM1104882  (cytosol_14)
   Genes: HLV39_RS04780

30646. MNXR108560_c14_r
   H2O + MNXM1104882 → MNXM741173 + MNXM4482  (cytosol_14)
   Genes: HLV39_RS04780

30647. MNXR108560_c14
   MNXM741173 + MNXM4482 → H2O + MNXM1104882  (cytosol_14)
   Genes: HLV39_RS04780

30648. MNXR145080_c14
   MNXM3 + MNXM741173 + MNXM90886 → MNXM11 + MNXM728294 + MNXM731032  (cytosol_14)
   Genes: HLV39_RS08730 or HLV39_RS15560

30649. MNXR190613_c14_r
   MNXM728294 + MNXM737340 → MNXM1103622  (cytosol_14)
   Genes: HLV39_RS08200

30650. MNXR190613_c14
   MNXM1103622 → MNXM728294 + MNXM737340  (cytosol_14)
   Genes: HLV39_RS08200

30651. MNXR142232_c14_r
   MNXM1 + MNXM728294 + MNXM96075 → MNXM1104306 + MNXM729239  (cytosol_14)
   Genes: HLV39_RS14845

30652. MNXR142232_c14
   MNXM1104306 + MNXM729239 → MNXM1 + MNXM728294 + MNXM96075  (cytosol_14)
   Genes: HLV39_RS14845

30653. MNXR108579_c14
   2 MNXM1 + 2 MNXM738702 + MNXM735438 + MNXM1182 → H2O + 2 MNXM5 + MNXM732203  (cytosol_14)
   Genes: HLV39_RS01920

30654. MNXR109317_c14
   H2O + MNXM5 + MNXM831 → 2 MNXM1 + MNXM738702 + MNXM2800  (cytosol_14)
   Genes: HLV39_RS00420 or HLV39_RS00495 or HLV39_RS05430 or HLV39_RS08530 or HLV39_RS12500 or HLV39_RS13475

30655. MNXR108581_c14
   MNXM1 + MNXM3 + MNXM1137660 → MNXM40333 + MNXM4296  (cytosol_14)
   Genes: HLV39_RS04295

30656. MNXR146317_c14
   MNXM40333 + MNXM741334 → H2O + MNXM735047 + MNXM729079  (cytosol_14)
   Genes: HLV39_RS02210 and HLV39_RS02215

30657. MNXR146530_c14
   MNXM1 + MNXM738702 + MNXM729079 → MNXM5 + MNXM741334  (cytosol_14)
   Genes: HLV39_RS08140

30658. MNXR109407_c14
   MNXM5 + MNXM1994 → MNXM1 + MNXM738702 + MNXM831  (cytosol_14)
   Genes: HLV39_RS04640

30659. MNXR148671_c14
   MNXM1 + MNXM738702 + MNXM735438 + MNXM733481 → H2O + MNXM5 + MNXM727308  (cytosol_14)
   Genes: HLV39_RS06465 or HLV39_RS08965

30660. MNXR109459_c14
   H2O + MNXM5 + MNXM4077 → 2 MNXM1 + MNXM738702 + MNXM3331  (cytosol_14)
   Genes: HLV39_RS00420 or HLV39_RS00495 or HLV39_RS01090 or HLV39_RS05430 or HLV39_RS08530 or HLV39_RS12500 or HLV39_RS13475 or HLV39_RS13930

30661. MNXR148733_c14
   MNXM1 + H2O + MNXM73 + MNXM1105998 → MNXM9 + MNXM1104151  (cytosol_14)
   Genes: HLV39_RS03225

30662. MNXR103114_c14
   MNXM3 + MNXM9 → MNXM11 + MNXM40333  (cytosol_14)
   Genes: HLV39_RS01115

30663. MNXR95450_c14_r
   2 MNXM40333 → MNXM3 + MNXM728294  (cytosol_14)
   Genes: HLV39_RS13795

30664. MNXR154392_c14
   MNXM3 + MNXM727276 + MNXM1092465 → MNXM11 + MNXM728294 + MNXM1092466  (cytosol_14)
   Genes: HLV39_RS02910 or HLV39_RS06845

30665. MNXR162552_c14
   H2O + MNXM1092466 → MNXM1 + MNXM727276 + MNXM1092465  (cytosol_14)
   Genes: HLV39_RS01170

30666. MNXR145853_c14
   MNXM1 + MNXM738702 + MNXM735438 + MNXM730484 → H2O + MNXM5 + MNXM1103845  (cytosol_14)
   Genes: HLV39_RS06365

30667. MNXR189056_c14
   MNXM8 + MNXM1103845 → MNXM1 + MNXM10 + MNXM1174  (cytosol_14)
   Genes: HLV39_RS02575 or HLV39_RS10545

30668. MNXR134942_c14
   MNXM1 + MNXM10 + MNXM8150 → MNXM8 + MNXM8148  (cytosol_14)
   Genes: HLV39_RS03150

30669. MNXR158018_c14
   MNXM8 + MNXM1091822 → MNXM1 + MNXM10 + MNXM1091902  (cytosol_14)
   Genes: HLV39_RS04235 or HLV39_RS12780

30670. MNXR159064_c14
   MNXM727276 + MNXM1091902 → MNXM1104266 + MNXM1093138  (cytosol_14)
   Genes: HLV39_RS04230

30671. MNXR145261_c14
   MNXM1104266 + MNXM353 → MNXM727276 + MNXM739517  (cytosol_14)
   Genes: HLV39_RS15195

30672. MNXR154393_c14
   MNXM3 + MNXM727276 + MNXM1092447 → MNXM11 + MNXM728294 + MNXM4929  (cytosol_14)
   Genes: HLV39_RS02910 or HLV39_RS06845

30673. MNXR162527_c14
   MNXM4929 → H2O + MNXM1104717  (cytosol_14)
   Genes: HLV39_RS08510 or HLV39_RS09945

30674. MNXR153431_c14_r
   H2O + MNXM1104717 → MNXM1104721  (cytosol_14)
   Genes: HLV39_RS04235 or HLV39_RS03725 or HLV39_RS14050

30675. MNXR153431_c14
   MNXM1104721 → H2O + MNXM1104717  (cytosol_14)
   Genes: HLV39_RS04235 or HLV39_RS03725 or HLV39_RS14050

30676. MNXR162527_c14_r
   H2O + MNXM1104717 → MNXM4929  (cytosol_14)
   Genes: HLV39_RS08510 or HLV39_RS09945

30677. MNXR162553_c14
   H2O + MNXM4929 → MNXM1 + MNXM727276 + MNXM1092447  (cytosol_14)
   Genes: HLV39_RS01170

30678. MNXR145851_c14
   MNXM1 + MNXM738702 + MNXM735438 + MNXM730486 → H2O + MNXM5 + MNXM1104088  (cytosol_14)
   Genes: HLV39_RS06365

30679. MNXR109745_c14
   H2O + MNXM5 + MNXM6361 → 2 MNXM1 + MNXM738702 + MNXM6362  (cytosol_14)
   Genes: HLV39_RS00420 or HLV39_RS00495 or HLV39_RS01090 or HLV39_RS05430 or HLV39_RS08530 or HLV39_RS12500 or HLV39_RS13475 or HLV39_RS13930

30680. MNXR146717_c14
   4 MNXM1 + MNXM726770 → 4 MNXM13 + MNXM1322  (cytosol_14)
   Genes: HLV39_RS14265

30681. MNXR109419_c14
   MNXM1 + MNXM738702 + MNXM740100 → MNXM5 + MNXM376  (cytosol_14)
   Genes: HLV39_RS14850

30682. MNXR109746_c14
   H2O + MNXM5 + MNXM4040 → 2 MNXM1 + MNXM738702 + MNXM4661  (cytosol_14)
   Genes: HLV39_RS00420 or HLV39_RS00495 or HLV39_RS01090 or HLV39_RS05430 or HLV39_RS08530 or HLV39_RS12500 or HLV39_RS13475 or HLV39_RS13930

30683. MNXR109424_c14
   MNXM1 + MNXM738702 + MNXM735438 + MNXM4101 → H2O + MNXM5 + MNXM722  (cytosol_14)
   Genes: HLV39_RS05395

30684. MNXR109771_c14
   H2O + MNXM5 + MNXM858 → 2 MNXM1 + MNXM738702 + MNXM573  (cytosol_14)
   Genes: HLV39_RS01090

30685. MNXR151632_c14
   MNXM1 + MNXM736138 → MNXM13 + MNXM1103979  (cytosol_14)
   Genes: HLV39_RS05455

30686. MNXR190052_c14
   H2O + MNXM1103979 → MNXM728765  (cytosol_14)
   Genes: HLV39_RS05440

30687. MNXR134580_c14
   MNXM1 + H2O + MNXM1545 → MNXM13 + MNXM729302 + MNXM117  (cytosol_14)
   Genes: HLV39_RS02225 or HLV39_RS07350

30688. MNXR105149_c14
   MNXM3 + MNXM60 + MNXM117 → MNXM1 + MNXM9 + MNXM40333 + MNXM1122  (cytosol_14)
   Genes: HLV39_RS00210 and HLV39_RS00660 or HLV39_RS07030 or HLV39_RS07335 or HLV39_RS10070 or HLV39_RS12810

30689. MNXR96407_c14
   MNXM1 + MNXM738702 + MNXM1109 → MNXM5 + MNXM741449  (cytosol_14)
   Genes: HLV39_RS01920

30690. MNXR149288_c14
   MNXM5 + 2 MNXM726899 → MNXM1 + MNXM738702 + MNXM732149  (cytosol_14)
   Genes: HLV39_RS03465

30691. MNXR192655_c14
   2 MNXM1 + MNXM738702 + MNXM1105928 → MNXM5 + MNXM1107623  (cytosol_14)

30692. MNXR122473_c14
   MNXM735438 + MNXM1107623 → MNXM1 + MNXM258 + MNXM1531 + MNXM1100704  (cytosol_14)
   Genes: HLV39_RS10720 or HLV39_RS10720

30693. MNXR122473_c14_r
   MNXM1 + MNXM258 + MNXM1531 + MNXM1100704 → MNXM735438 + MNXM1107623  (cytosol_14)
   Genes: HLV39_RS10720 or HLV39_RS10720

30694. MNXR114523_c14
   MNXM1107623 + MNXM101100 → MNXM9 + MNXM1100510  (cytosol_14)
   Genes: HLV39_RS13240

30695. MNXR114523_c14_r
   MNXM9 + MNXM1100510 → MNXM1107623 + MNXM101100  (cytosol_14)
   Genes: HLV39_RS13240

30696. MNXR137709_c14_r
   MNXM101100 → MNXM11919  (cytosol_14)

30697. MNXR137709_c14
   MNXM11919 → MNXM101100  (cytosol_14)

30698. MNXR146568_c14
   MNXM9 + MNXM420 → MNXM386 + MNXM1108138  (cytosol_14)

30699. MNXR146182_c14_r
   MNXM732487 + MNXM1108138 → MNXM9 + MNXM935  (cytosol_14)

30700. MNXR163030_c14
   MNXM9 + MNXM1106022 → MNXM1137670 + MNXM1106065  (cytosol_14)

30701. MNXR145632_c14_r
   MNXM1106065 + MNXM1104617 → MNXM9 + MNXM1104039  (cytosol_14)

30702. MNXR191943_c14
   MNXM9 + MNXM8 + MNXM739946 → MNXM1 + MNXM10 + MNXM1108073  (cytosol_14)
   Genes: HLV39_RS01340 or HLV39_RS06150 or HLV39_RS09105

30703. MNXR134946_c14
   MNXM1 + MNXM10 + MNXM8016 → MNXM8 + MNXM6637  (cytosol_14)
   Genes: HLV39_RS03150

30704. MNXR158019_c14
   MNXM8 + MNXM1091801 → MNXM1 + MNXM10 + MNXM1091890  (cytosol_14)
   Genes: HLV39_RS04235 or HLV39_RS12780

30705. MNXR159066_c14
   MNXM727276 + MNXM1091890 → MNXM1104266 + MNXM1094273  (cytosol_14)
   Genes: HLV39_RS04230

30706. MNXR190507_c14_r
   MNXM1104266 + MNXM1106160 → MNXM727276 + MNXM1104572  (cytosol_14)
   Genes: HLV39_RS04230 or HLV39_RS11605

30707. MNXR154394_c14
   MNXM3 + MNXM727276 + MNXM1092445 → MNXM11 + MNXM728294 + MNXM1092446  (cytosol_14)
   Genes: HLV39_RS02910 or HLV39_RS06845

30708. MNXR162540_c14
   MNXM1092446 → H2O + MNXM1093195  (cytosol_14)
   Genes: HLV39_RS08510 or HLV39_RS09945

30709. MNXR162540_c14_r
   H2O + MNXM1093195 → MNXM1092446  (cytosol_14)
   Genes: HLV39_RS08510 or HLV39_RS09945

30710. MNXR162554_c14
   H2O + MNXM1092446 → MNXM1 + MNXM727276 + MNXM1092445  (cytosol_14)
   Genes: HLV39_RS01170

30711. MNXR110325_c14
   MNXM1 + MNXM738702 + MNXM727079 → H2O + MNXM5 + MNXM734430  (cytosol_14)
   Genes: HLV39_RS08595

30712. MNXR110840_c14
   MNXM5 + MNXM726277 → MNXM1 + MNXM738702 + MNXM741595  (cytosol_14)
   Genes: HLV39_RS02575 or HLV39_RS10030 or HLV39_RS10545

30713. MNXR110326_c14
   MNXM1 + MNXM738702 + MNXM3639 → H2O + MNXM5 + MNXM114386  (cytosol_14)
   Genes: HLV39_RS08595

30714. MNXR111077_c14
   H2O + MNXM5 + MNXM2283 → 2 MNXM1 + MNXM738702 + MNXM726760  (cytosol_14)
   Genes: HLV39_RS01090

30715. MNXR110394_c14
   MNXM1 + MNXM738702 + MNXM2221 → H2O + MNXM5 + MNXM740627  (cytosol_14)
   Genes: HLV39_RS08595

30716. MNXR152666_c14
   MNXM5 + MNXM733097 → MNXM1 + MNXM738702 + MNXM728603  (cytosol_14)
   Genes: HLV39_RS00110 or HLV39_RS02910 or HLV39_RS06845 or HLV39_RS08535 or HLV39_RS09830 or HLV39_RS09880 or HLV39_RS10055 or HLV39_RS10060 or HLV39_RS10155 or HLV39_RS10170 or HLV39_RS10190 or HLV39_RS10345 or HLV39_RS10255 or HLV39_RS12705 or HLV39_RS12825 or HLV39_RS08605

30717. MNXR110400_c14
   MNXM1 + MNXM738702 + MNXM735438 + MNXM1523 → H2O + MNXM5 + MNXM9842  (cytosol_14)
   Genes: HLV39_RS03570

30718. MNXR152676_c14
   MNXM5 + MNXM733050 → MNXM1 + MNXM738702 + MNXM728607  (cytosol_14)
   Genes: HLV39_RS00110 or HLV39_RS02910 or HLV39_RS06845 or HLV39_RS08535 or HLV39_RS09830 or HLV39_RS09880 or HLV39_RS10055 or HLV39_RS10060 or HLV39_RS10155 or HLV39_RS10170 or HLV39_RS10190 or HLV39_RS10345 or HLV39_RS10255 or HLV39_RS12705 or HLV39_RS12825 or HLV39_RS08605

30719. MNXR151576_c14
   MNXM1 + MNXM20 + MNXM799 → MNXM13 + MNXM23 + MNXM727528  (cytosol_14)
   Genes: HLV39_RS12760 or HLV39_RS15705

30720. MNXR106336_c14_r
   2 MNXM23 → MNXM2196  (cytosol_14)
   Genes: HLV39_RS08680

30721. MNXR106336_c14
   MNXM2196 → 2 MNXM23  (cytosol_14)
   Genes: HLV39_RS08680

30722. MNXR106486_c14_r
   MNXM23 + MNXM46 → MNXM1522  (cytosol_14)
   Genes: HLV39_RS08680

30723. MNXR106486_c14
   MNXM1522 → MNXM23 + MNXM46  (cytosol_14)
   Genes: HLV39_RS08680

30724. MNXR153319_c14_r
   MNXM23 + MNXM739946 → MNXM90136  (cytosol_14)
   Genes: HLV39_RS08385

30725. MNXR153319_c14
   MNXM90136 → MNXM23 + MNXM739946  (cytosol_14)
   Genes: HLV39_RS08385

30726. MNXR96943_c14_r
   MNXM729302 + MNXM23 + MNXM735173 → H2O + MNXM927  (cytosol_14)
   Genes: HLV39_RS01865 or HLV39_RS03115 or HLV39_RS08745 or HLV39_RS13335

30727. MNXR96943_c14
   H2O + MNXM927 → MNXM729302 + MNXM23 + MNXM735173  (cytosol_14)
   Genes: HLV39_RS01865 or HLV39_RS03115 or HLV39_RS08745 or HLV39_RS13335

30728. MNXR145550_c14_r
   MNXM25 + MNXM23 → MNXM1108543  (cytosol_14)
   Genes: HLV39_RS07800

30729. MNXR102136_c14_r
   MNXM23 + MNXM46 → MNXM114347  (cytosol_14)
   Genes: HLV39_RS08680

30730. MNXR102136_c14
   MNXM114347 → MNXM23 + MNXM46  (cytosol_14)
   Genes: HLV39_RS08680

30731. MNXR146939_c14_r
   MNXM23 + MNXM69 → MNXM1106168  (cytosol_14)
   Genes: HLV39_RS04835 or HLV39_RS05490 or HLV39_RS07330 and HLV39_RS04830 or HLV39_RS05490 or HLV39_RS05495 or HLV39_RS08385

30732. MNXR146939_c14
   MNXM1106168 → MNXM23 + MNXM69  (cytosol_14)
   Genes: HLV39_RS04835 or HLV39_RS05490 or HLV39_RS07330 and HLV39_RS04830 or HLV39_RS05490 or HLV39_RS05495 or HLV39_RS08385

30733. MNXR191124_c14_r
   MNXM25 + MNXM69 → MNXM162  (cytosol_14)
   Genes: HLV39_RS00760

30734. MNXR191122_c14
   MNXM5 + MNXM162 → MNXM738702 + MNXM13 + MNXM20  (cytosol_14)
   Genes: HLV39_RS11155

30735. MNXR104301_c14
   MNXM20 + MNXM729177 → MNXM741173 + MNXM1563  (cytosol_14)
   Genes: HLV39_RS00045 or HLV39_RS11480

30736. MNXR95852_c14
   MNXM741173 + MNXM1456 → MNXM20 + MNXM1482  (cytosol_14)
   Genes: HLV39_RS04755 or HLV39_RS07495

30737. MNXR100642_c14
   H2O + MNXM1482 → MNXM9 + MNXM1281  (cytosol_14)
   Genes: HLV39_RS00860

30738. MNXR100587_c14
   H2O + 2 MNXM8 + MNXM1281 → 3 MNXM1 + 2 MNXM10 + MNXM1107769  (cytosol_14)
   Genes: HLV39_RS07490

30739. MNXR134935_c14
   MNXM1 + MNXM10 + MNXM8024 → MNXM8 + MNXM8022  (cytosol_14)
   Genes: HLV39_RS03150

30740. MNXR158020_c14
   MNXM8 + MNXM1091773 → MNXM1 + MNXM10 + MNXM1091869  (cytosol_14)
   Genes: HLV39_RS04235 or HLV39_RS12780

30741. MNXR159067_c14
   MNXM727276 + MNXM1091869 → MNXM1092828 + MNXM1104266  (cytosol_14)
   Genes: HLV39_RS04230

30742. MNXR153841_c14
   MNXM1092828 → MNXM1104661  (cytosol_14)
   Genes: HLV39_RS04235

30743. MNXR192389_c14_r
   MNXM1104661 + MNXM1105762 → MNXM1 + MNXM1104435 + MNXM1105937  (cytosol_14)
   Genes: HLV39_RS02510 or HLV39_RS06885 or HLV39_RS07255 or HLV39_RS07260 or HLV39_RS08525 or HLV39_RS09925 or HLV39_RS10085

30744. MNXR152834_c14
   MNXM735438 + MNXM1104435 → MNXM1104661 + MNXM732620  (cytosol_14)
   Genes: HLV39_RS10115

30745. MNXR190888_c14_r
   MNXM1 + MNXM1104661 → MNXM1103969  (cytosol_14)
   Genes: HLV39_RS04235 or HLV39_RS09980 or HLV39_RS10095 or HLV39_RS11610

30746. MNXR190888_c14
   MNXM1103969 → MNXM1 + MNXM1104661  (cytosol_14)
   Genes: HLV39_RS04235 or HLV39_RS09980 or HLV39_RS10095 or HLV39_RS11610

30747. MNXR145327_c14
   MNXM1 + MNXM731940 + MNXM727677 → MNXM13 + MNXM727386 + MNXM740696  (cytosol_14)
   Genes: HLV39_RS00110 or HLV39_RS02910 or HLV39_RS06845 or HLV39_RS08535 or HLV39_RS09830 or HLV39_RS09880 or HLV39_RS10055 or HLV39_RS10060 or HLV39_RS10155 or HLV39_RS10170 or HLV39_RS10190 or HLV39_RS10345 or HLV39_RS10255 or HLV39_RS12705 or HLV39_RS12825 or HLV39_RS03505 or HLV39_RS05725 or HLV39_RS08595

30748. MNXR152672_c14_r
   MNXM1 + MNXM738702 + MNXM727386 → MNXM5 + MNXM728726  (cytosol_14)
   Genes: HLV39_RS00110 or HLV39_RS02910 or HLV39_RS06845 or HLV39_RS08535 or HLV39_RS09830 or HLV39_RS09880 or HLV39_RS10055 or HLV39_RS10060 or HLV39_RS10155 or HLV39_RS10170 or HLV39_RS10190 or HLV39_RS10345 or HLV39_RS10255 or HLV39_RS12705 or HLV39_RS12825 or HLV39_RS08605

30749. MNXR152672_c14
   MNXM5 + MNXM728726 → MNXM1 + MNXM738702 + MNXM727386  (cytosol_14)
   Genes: HLV39_RS00110 or HLV39_RS02910 or HLV39_RS06845 or HLV39_RS08535 or HLV39_RS09830 or HLV39_RS09880 or HLV39_RS10055 or HLV39_RS10060 or HLV39_RS10155 or HLV39_RS10170 or HLV39_RS10190 or HLV39_RS10345 or HLV39_RS10255 or HLV39_RS12705 or HLV39_RS12825 or HLV39_RS08605

30750. MNXR149087_c14
   MNXM1 + MNXM738702 + MNXM728724 → MNXM5 + MNXM728548  (cytosol_14)
   Genes: HLV39_RS00110 or HLV39_RS02910 or HLV39_RS06845 or HLV39_RS08535 or HLV39_RS09830 or HLV39_RS09880 or HLV39_RS10055 or HLV39_RS10060 or HLV39_RS10155 or HLV39_RS10170 or HLV39_RS10190 or HLV39_RS10345 or HLV39_RS10255 or HLV39_RS12705 or HLV39_RS12825 or HLV39_RS03150